Cardiolipin Biosynthesis CL(20:4(5Z,8Z,11Z,14Z)/22:6(4Z,7Z,10Z,13Z,16Z,19Z)/22:6(4Z,7Z,10Z,13Z,16Z,19Z)/20:5(5Z,8Z,11Z,14Z,17Z)) (SMP0343961)

Organism: Mus musculus
Category: Metabolite Pathway / Metabolic

Summary:
Cardiolipin (CL) is an important component of the inner mitochondrial membrane where it constitutes about 20% of the total lipid composition. It is essential for the optimal function of numerous enzymes that are involved in mitochondrial energy metabolism (Wikipedia). Cardiolipin biosynthesis occurs mainly in the mitochondria, but there also exists an alternative synthesis route for CDP-diacylglycerol that takes place in the endoplasmic reticulum. This second route may supplement this pathway. All membrane-localized enzymes are coloured dark green in the image. First, dihydroxyacetone phosphate (or glycerone phosphate) from glycolysis is used by the cytosolic enzyme glycerol-3-phosphate dehydrogenase [NAD(+)] to synthesize sn-glycerol 3-phosphate. Second, the mitochondrial outer membrane enzyme glycerol-3-phosphate acyltransferase esterifies an acyl-group to the sn-1 position of sn-glycerol 3-phosphate to form 1-acyl-sn-glycerol 3-phosphate (lysophosphatidic acid or LPA). Third, the enzyme 1-acyl-sn-glycerol-3-phosphate acyltransferase converts LPA into phosphatidic acid (PA or 1,2-diacyl-sn-glycerol 3-phosphate) by esterifying an acyl-group to the sn-2 position of the glycerol backbone. PA is then transferred to the inner mitochondrial membrane to continue cardiolipin synthesis. Fourth, magnesium-dependent phosphatidate cytidylyltransferase catalyzes the conversion of PA into CDP-diacylglycerol. Fifth, CDP-diacylglycerol--glycerol-3-phosphate 3-phosphatidyltransferase synthesizes phosphatidylglycerophosphate (PGP). Sixth, phosphatidylglycerophosphatase and protein-tyrosine phosphatase dephosphorylates PGP to form phosphatidylglycerol (PG). Last, cardiolipin synthase catalyzes the synthesis of cardiolipin by transferring a phosphatidyl group from a second CDP-diacylglycerol to PG. It requires a divalent metal cation cofactor.

Reactions among these elements:
1. Dihydroxyacetone phosphate + NADH => Glycerol 3-phosphate + NAD; catalysed by Glycerol-3-phosphate dehydrogenase [NAD(+)], cytoplasmic (Gpd1)
2. Arachidonyl-CoA + Glycerol 3-phosphate => Coenzyme A + LysoPA(20:4(5Z,8Z,11Z,14Z)/0:0); catalysed by Glycerol-3-phosphate acyltransferase (Gpam)
3. LysoPA(20:4(5Z,8Z,11Z,14Z)/0:0) + Docosahexaenoyl-CoA => PA(20:4(5Z,8Z,11Z,14Z)/22:6(4Z,7Z,10Z,13Z,16Z,19Z)) + Coenzyme A; catalysed by 1-Acyl-sn-glycerol-3-phosphate acyltransferase epsilon (Agpat5)
4. Cytidine triphosphate + PA(20:4(5Z,8Z,11Z,14Z)/22:6(4Z,7Z,10Z,13Z,16Z,19Z)) => Pyrophosphate + CDP-DG(20:4(5Z,8Z,11Z,14Z)/22:6(4Z,7Z,10Z,13Z,16Z,19Z)); catalysed by Phosphatidate cytidylyltransferase 2 (Cds2)
5. CDP-DG(20:4(5Z,8Z,11Z,14Z)/22:6(4Z,7Z,10Z,13Z,16Z,19Z)) + Glycerol 3-phosphate => PGP(20:4(5Z,8Z,11Z,14Z)/22:6(4Z,7Z,10Z,13Z,16Z,19Z)) + Cytidine monophosphate; catalysed by CDP-diacylglycerol--glycerol-3-phosphate 3-phosphatidyltransferase, mitochondrial (Pgs1)

Proteins:
Glycerol-3-phosphate dehydrogenase [NAD(+)], cytoplasmic (Gpd1, P13707); Glycerol-3-phosphate dehydrogenase [NAD(+)], cytoplasmic (Gpd1, Q5DTS5); 1-Acyl-sn-glycerol-3-phosphate acyltransferase epsilon (Agpat5, Q9D1E8); 1-acyl-sn-glycerol-3-phosphate acyltransferase epsilon (Agpat5, Q8CGN6); Phosphatidate cytidylyltransferase 2 (Cds2, Q99L43); Phosphatidate cytidylyltransferase 2 (Cds2, Q6NSU1); CDP-diacylglycerol--glycerol-3-phosphate 3-phosphatidyltransferase, mitochondrial (Pgs1, Q8BHF7); CDP-diacylglycerol--glycerol-3-phosphate 3-phosphatidyltransferase, mitochondrial (Pgs1, Q8R4R7); Phosphatidylglycerophosphatase and protein-tyrosine phosphatase 1 (Ptpmt1, Q66GT5); Phosphatidylglycerophosphatase and protein-tyrosine phosphatase 1 (Ptpmt1, Q9D622); Glycerol-3-phosphate acyltransferase; Cardiolipin synthase

Genes in the diagram:
Gpam, Crls1

Metabolites:
Arachidonyl-CoA; CDP-DG(20:4(5Z,8Z,11Z,14Z)/22:6(4Z,7Z,10Z,13Z,16Z,19Z)); Coenzyme A; Cytidine monophosphate; Cytidine triphosphate; Dihydroxyacetone phosphate; Docosahexaenoyl-CoA; Glycerol 3-phosphate; Hydrogen Ion; LysoPA(20:4(5Z,8Z,11Z,14Z)/0:0); NAD; NADH; PA(20:4(5Z,8Z,11Z,14Z)/22:6(4Z,7Z,10Z,13Z,16Z,19Z)); PG(16:0/16:0); PGP(20:4(5Z,8Z,11Z,14Z)/22:6(4Z,7Z,10Z,13Z,16Z,19Z)); Phosphate; Pyrophosphate; Water

References:
PMID 3027100, PMID 3755721, PMID 3015943, PMID 1721057, PMID 16682971, PMID 16141072